One subsystem of reduced_model_S34 (LewisLabUCSD/iCHO3K), a genome-scale metabolic model of an organism or community that the file does not name: 19 reactions and 27 genes.

- NADP+ + isocitrate <=> H+ + NADPH + oxalatosuccinate(3-) in the cytosol. isocitrate dehydrogenase (NADP) (EC 1.1.1.42), encoded by Idh1 or LOC100761102.
- fumarate + h2o <=> (s)-malate(2-) in the cytosol. fumarase (EC 4.2.1.2), encoded by Fh.
- NAD+ + (s)-malate(2-) <=> H+ + NADH + oxaloacetate in the cytosol. malate dehydrogenase (EC 1.1.1.299, 1.1.1.37), encoded by Mdh1b or Mdh1.
- NADP+ + isocitrate => 2-oxoglutarate + co2 + NADPH in the cytosol. isocitrate dehydrogenase (NADP), encoded by Idh1 or LOC100761102.
- isocitrate + NADP+ => 2-oxoglutarate + co2 + NADPH in the peroxisome. Isocitrate dehydrogenase (NADP+) (EC 1.1.1.42), encoded by Idh1 or LOC100761102.
- (s)-malate(2-) + NAD+ <=> oxaloacetate + H+ + NADH in the peroxisome. malate dehydrogenase, peroxisomal, encoded by Mdh1b or Mdh1.
- succinate + ubiquinone-10 => ubiquinol-10 + fumarate in the mitochondrion. Succinate:Ubiquinone Oxidoreductase, encoded by Sdha and Sdhb and Sdhc and Sdhd.
- h2o + fumarate <=> (s)-malate(2-) in the mitochondrion. fumarase, mitochondrial (EC 4.2.1.2), encoded by Fh.
- NAD+ + (s)-malate(2-) <=> H+ + oxaloacetate + NADH in the mitochondrion. malate dehydrogenase, mitochondrial (EC 1.1.1.299, 1.1.1.37), encoded by Mdh2.
- h2o + acetyl-coa + oxaloacetate => CoA + H+ + citrate in the mitochondrion. citrate synthase (EC 2.3.3.1, 2.3.3.16, 2.3.3.3), encoded by Cs.
- citrate <=> h2o + cis-aconitate in the mitochondrion. Aconitase (half-reaction A, Citrate hydro-lyase), encoded by Aco2.
- isocitrate <=> h2o + cis-aconitate in the mitochondrion. Aconitase (half-reaction B, Isocitrate hydro-lyase), encoded by Aco2.
- citrate <=> isocitrate in the mitochondrion. Aconitate hydratase (EC 4.2.1.3), encoded by Aco2.
- NAD+ + isocitrate => 2-oxoglutarate + NADH + co2 in the mitochondrion. Isocitrate dehydrogenase (NAD+) (EC 1.1.1.286, 1.1.1.41), encoded by (Idh3a and Idh3b and Idh3g) or LOC100772968.
- CoA + 2-oxoglutarate + NAD+ => NADH + co2 + succinyl-coa in the mitochondrion. 2-oxoglutarate dehydrogenase (EC 1.2.1.52, 1.2.4.2, 1.8.1.4), encoded by (Dld or LOC113833384) and Dlst and (Ogdh or Ogdhl).
- CoA + succinate + gtp c10h12n5o14p3 <=> phosphate + succinyl-coa + gdp c10h12n5o11p2 in the mitochondrion. Succinate--CoA ligase (GDP-forming) (EC 6.2.1.4), encoded by Suclg1 and Suclg2.
- CoA + succinate + atp c10h12n5o13p3 <=> adp c10h12n5o10p2 + phosphate + succinyl-coa in the mitochondrion. Succinate--CoA ligase (ADP-forming) (EC 6.2.1.5), encoded by Suclg1 and Sucla2.
- NADP+ + isocitrate <=> 2-oxoglutarate + co2 + NADPH in the mitochondrion. Isocitrate dehydrogenase (NADP+), encoded by Idh2 or LOC100764431.
- l-alanine + 2-oxoglutarate <=> pyruvate + l-glutamate(1-) in the mitochondrion. L-Alanine:2-oxoglutarate aminotransferase Glutamate metabolism / Alanine and aspartate metabolism EC:2.6.1.2, encoded by Gpt2.

Subsystem: CITRIC ACID CYCLE